Cardiolipin Biosynthesis CL(18:4(6Z,9Z,12Z,15Z)/16:0/18:4(6Z,9Z,12Z,15Z)/16:1(9Z)) (SMP0297225)

Organism: Mus musculus
Category: Metabolite Pathway / Metabolic

Description:
Cardiolipin (CL) is an important component of the inner mitochondrial membrane where it constitutes about 20% of the total lipid composition. It is essential for the optimal function of numerous enzymes that are involved in mitochondrial energy metabolism (Wikipedia). Cardiolipin biosynthesis occurs mainly in the mitochondria, but there also exists an alternative synthesis route for CDP-diacylglycerol that takes place in the endoplasmic reticulum. This second route may supplement this pathway. All membrane-localized enzymes are coloured dark green in the image. First, dihydroxyacetone phosphate (or glycerone phosphate) from glycolysis is used by the cytosolic enzyme glycerol-3-phosphate dehydrogenase [NAD(+)] to synthesize sn-glycerol 3-phosphate. Second, the mitochondrial outer membrane enzyme glycerol-3-phosphate acyltransferase esterifies an acyl-group to the sn-1 position of sn-glycerol 3-phosphate to form 1-acyl-sn-glycerol 3-phosphate (lysophosphatidic acid or LPA). Third, the enzyme 1-acyl-sn-glycerol-3-phosphate acyltransferase converts LPA into phosphatidic acid (PA or 1,2-diacyl-sn-glycerol 3-phosphate) by esterifying an acyl-group to the sn-2 position of the glycerol backbone. PA is then transferred to the inner mitochondrial membrane to continue cardiolipin synthesis. Fourth, magnesium-dependent phosphatidate cytidylyltransferase catalyzes the conversion of PA into CDP-diacylglycerol. Fifth, CDP-diacylglycerol--glycerol-3-phosphate 3-phosphatidyltransferase synthesizes phosphatidylglycerophosphate (PGP). Sixth, phosphatidylglycerophosphatase and protein-tyrosine phosphatase dephosphorylates PGP to form phosphatidylglycerol (PG). Last, cardiolipin synthase catalyzes the synthesis of cardiolipin by transferring a phosphatidyl group from a second CDP-diacylglycerol to PG. It requires a divalent metal cation cofactor.

References:
PMID 3027100, PMID 3755721, PMID 3015943, PMID 1721057, PMID 16682971, PMID 16141072